Path2Models BMID000000142623: Tropane, piperidine and pyridine alkaloid biosynthesis
Organism: Staphylococcus aureus subsp. aureus T0131
2 reactions and 2 genes.
The model assigns no subsystems; reactions are grouped by the KEGG pathway of their KEGG reaction, so a group may be only a fragment of its pathway. Arrows are two-way because the pipeline did not curate directions.

1. L-Phenylalanine:2-oxoglutarate aminotransferase (MNXR32168_i), EC 2.6.1.1, 2.6.1.24, 2.6.1.42, 2.6.1.5, 2.6.1.57, 2.6.1.58, 2.6.1.60, 2.6.1.7, 2.6.1.9
   2-oxoglutarate + L-phenylalanine <=> keto-phenylpyruvate + L-glutamate  (intracellular)
   Genes: SAT0131_00793 or SAT0131_02956

2. L-phenylalanine:pyruvate aminotransferase (MNXR8072_i), EC 2.6.1.58
   pyruvate + L-phenylalanine <=> keto-phenylpyruvate + L-alanine zwitterion  (intracellular)
   Genes: SAT0131_00793 or SAT0131_02956